Naphthalene degradation in Lactobacillus hamsteri DSM 5661 = JCM 6256
Subsystem of Lactobacillus hamsteri DSM 5661 = JCM 6256 (Tjmoutinho/Lactobacillus), a genome-scale metabolic model of Lactobacillus hamsteri DSM 5661 = JCM 6256. It holds 7 reactions and 3 genes.
The model file names no subsystems; reactions are grouped by the subsystem or pathway that their identifiers have in BiGG, VMH, KEGG or MetaCyc, so a group may be only a fragment of its pathway.

reaction | equation | compartment | EC | gene rule | PMID
rxn04723_c: rxn04723 | H2O + NAD + 3-Methylsalicylaldehyde <-> NADH + 2 H+ + 3-Methylsalicylate | cytosol | 1.2.1.- | 1423754_._3_._peg_._184 | -
rxn04736_c: (2-naphthyl)methanol:NAD+ oxidoreductase | NAD + (2-Naphthyl)methanol <-> NADH + H+ + 2-Naphthaldehyde | cytosol | 1.1.1.1 | 1423754_._3_._peg_._224 or 1423754_._3_._peg_._726 | -
rxn04737_c: rxn04737 | H2O + NAD + 2-Naphthaldehyde <-> NADH + 2 H+ + 2-Naphthoic acid | cytosol | 1.2.1.- | 1423754_._3_._peg_._184 | -
rxn02107_c: salicylaldehyde:NAD+ oxidoreductase | H2O + NAD + Salicylaldehyde <-> NADH + 2 H+ + SALC | cytosol | 1.2.1.-, 1.2.1.65 | 1423754_._3_._peg_._184 | -
rxn04726_c: 1-hydroxymethylnaphthalene:NAD+ oxidoreductase | NAD + 1-Naphthalenemethanol <-> NADH + H+ + 1-Naphthaldehyde | cytosol | 1.1.1.1 | 1423754_._3_._peg_._224 or 1423754_._3_._peg_._726 | -
rxn04727_c: rxn04727 | H2O + NAD + 1-Naphthaldehyde <-> NADH + 2 H+ + 1-Naphthoic acid | cytosol | 1.2.1.- | 1423754_._3_._peg_._184 | -
rxn04744_c: rxn04744 | H2O + NAD + 4-Hydroxymethylsalicylaldehyde <-> NADH + 2 H+ + 4-Hydroxymethylsalicylate | cytosol | 1.2.1.- | 1423754_._3_._peg_._184 | -